blankName (saracardoso/Metabolic_Models): Drug metabolism (part 1 of 4)
Organism: Homo sapiens
572 reactions and 55 genes.

- 1'-OH-midazolam-glucuronide [extracellular] -> 1'-OH-midazolam-glucuronide [cytosol]. uptake of 1-OH-midazolam-glucuronide into hepatocytes, no gene assigned. PMID 17498391. Closed in the default model.
- 2 CoA + 2 FAD + 2 H2O + 2 NAD+ + 3'-S-hydroxy-pravastatin-CoA -> 2 acetyl-CoA + 2 FADH2 + 2 H+ + 2 NADH + O2 + 3'-S-hydroxy-pravastatin-tetranor-CoA in the mitochondria. beta oxidation of 3-S-hydroxy-pravastatin-CoA to tatranor-CoA derivative in hepatocytes, mitochondria (EC 1.3.99.-, 4.2.1.17, 1.1.1.211, 2.3.1.16), encoded by ACADVL or HADHA or HADHB. PMID 1680649.
- 3'-S-hydroxy-pravastatin-tetranor-CoA [mitochondria] <-> 3'-S-hydroxy-pravastatin-tetranor-CoA [cytosol]. 3HPVSTETCOAitm, no gene assigned.
- H2O + 3'-S-hydroxy-pravastatin-tetranor-CoA -> CoA + H+ + 3'-S-hydroxy-pravastatin-tetranor in the cytosol. 3HPVSTEThc, no gene assigned.
- ATP [cytosol] + H2O [cytosol] + 3'-S-hydroxy-pravastatin-tetranor [cytosol] -> ADP [cytosol] + H+ [cytosol] + Pi [cytosol] + 3'-S-hydroxy-pravastatin-tetranor [extracellular]. efflux of 3-S-hydroxy-pravastatin-tetranor into bile, encoded by ABCC2 or ABCB11 or ABCG2. PMID 16714062, 17177112. Closed in the default model.
- 3'-S-hydroxy-pravastatin-tetranor [cytosol] <-> 3'-S-hydroxy-pravastatin-tetranor [extracellular]. exit of 3-S-hydroxy-pravastatin-tetranor into hepatic vein, no gene assigned. PMID 1680649, 11192473, 9804052, 16714062, 18563955.
- SAM + 3-hydroxy-acetaminophen -> H+ + SAH + 3-methoxy-acetaminophen in the cytosol. formation of 3-methoxy-acetaminophen in hepatocytes, no gene assigned. PMID 6705983, 3936286, 12418493. Closed in the default model.
- PAPS + SAH + 3-methoxy-acetaminophen -> PAP + SAM + sulphate-conjugate-3-methoxy-acetaminophen in the cytosol. sulphation of 3-methoxy-acetaminophen in hepatocytes, no gene assigned. PMID 1026559, 11215692. Closed in the default model.
- ATP [cytosol] + H2O [cytosol] + sulphate-conjugate-3-methoxy-acetaminophen [cytosol] -> ADP [cytosol] + H+ [cytosol] + Pi [cytosol] + sulphate-conjugate-3-methoxy-acetaminophen [extracellular]. efflux of sulphate-conjugate-3-methoxy-acetaminophen into hepatic vein, no gene assigned. PMID 1026559, 11215692. Closed in the default model.
- 3-methoxy-acetaminophen [cytosol] -> 3-methoxy-acetaminophen [endoplasmic reticulum]. 3MEACMPitr, no gene assigned. Closed in the default model.
- SAH + UDP-glucuronate + 3-methoxy-acetaminophen -> SAM + UDP + glucuronide-conjugate of 3-methoxy-acetaminophen in the endoplasmic reticulum. glucuronidation of 3-methoxy-acetaminophen in hepatocytes (EC 2.4.1.17), encoded by UGT1A6 or UGT1A9 or UGT1A1. PMID 1026559, 11215692. Closed in the default model.
- ATP [cytosol] + H2O [cytosol] + 3-hydroxy-acetaminophen [cytosol] -> ADP [cytosol] + H+ [cytosol] + Pi [cytosol] + 3-hydroxy-acetaminophen [extracellular]. efflux of 3-OH-acetaminophen into hepatic vein, no gene assigned. PMID 1026559, 11215692. Closed in the default model.
- H+ + NADPH + O2 + 3-alpha-iso-pravastatin -> H2O + NADP+ + 5,6-epoxy-3-alpha-iso-pravastatin in the endoplasmic reticulum. oxidation of 3-alpha-iso-pravastatin to 5,6-epoxy-3-alpha-iso-pravastatin in hepatocytes (EC 1.14.13.-), encoded by CYP3A4. PMID 9929499, 1680649, 9804052, 11192474. Closed in the default model.
- 5,6-epoxy-3-alpha-iso-pravastatin [endoplasmic reticulum] -> 5,6-epoxy-3-alpha-iso-pravastatin [cytosol]. 56EPPVSitr, no gene assigned. Closed in the default model.
- ATP [cytosol] + H2O [cytosol] + 5,6-epoxy-3-alpha-iso-pravastatin [cytosol] -> ADP [cytosol] + H+ [cytosol] + Pi [cytosol] + 5,6-epoxy-3-alpha-iso-pravastatin [extracellular]. efflux of 5,6-epoxy-3-alpha-iso-pravastatin into bile, encoded by ABCC2 or ABCB11 or ABCG2. PMID 16714062, 17177112. Closed in the default model.
- 5,6-epoxy-3-alpha-iso-pravastatin [cytosol] -> 5,6-epoxy-3-alpha-iso-pravastatin [extracellular]. exit of 5,6-epoxy-3-alpha-iso-pravastatin into hepatic vein, no gene assigned. PMID 1680649, 11192473, 9804052, 16714062, 18563955. Closed in the default model.
- 5-hydroxy-fluvastatin-glucuronide [cytosol] -> 5-hydroxy-fluvastatin-glucuronide [extracellular]. exit of 5-hydroxy-fluvastatin-glucuronide into hepatic vein for excretion in urine, no gene assigned. PMID 8104114, 11368292. Closed in the default model.
- H2O + 6'-beta-carboxy-simvastatin-lactone form -> H+ + 6'-beta-carboxy-simvastatin-acid form in the cytosol. conversion of 6-beta-carboxy simvastatin lactone to acid form (EC 3.1.1.2), encoded by PON3. PMID 1976071, 9321523. Closed in the default model.
- ATP [cytosol] + H2O [cytosol] + 6'-beta-carboxy-simvastatin-acid form [cytosol] -> ADP [cytosol] + H+ [cytosol] + Pi [cytosol] + 6'-beta-carboxy-simvastatin-acid form [extracellular]. efflux of 6-beta-carboxy-simvastatin-acid form into bile, no gene assigned. Closed in the default model.
- 6'-beta-hydroxy-lovastatin lactone form [extracellular] -> 6'-beta-hydroxy-lovastatin lactone form [cytosol]. uptake of 6-beta-hydroxy-lovastatin by hepatocytes, no gene assigned. PMID 16714062, 19785645. Closed in the default model.
- H2O + 6'-beta-hydroxy-lovastatin lactone form -> H+ + 6'-beta-hydroxy-lovastatin-acid form in the cytosol. conversion of lactone form of 6-beta-hydroxy-lovastatin to acid form (EC 3.1.1.2), encoded by PON3. PMID 7905377. Closed in the default model.
- 6'-beta-hydroxy-lovastatin-acid form -> 3'-hydroxy-iso-delta-4',5'-hydroxy acid form of lovastatin in the cytosol. acid catalyzed rearrangement of 6-beta-hydroxy-lovastatin-acid form, no gene assigned. PMID 7905377. Closed in the default model.
- ATP [cytosol] + H2O [cytosol] + 3'-hydroxy-iso-delta-4',5'-hydroxy acid form of lovastatin [cytosol] -> ADP [cytosol] + H+ [cytosol] + Pi [cytosol] + 3'-hydroxy-iso-delta-4',5'-hydroxy acid form of lovastatin [extracellular]. release of 3-hydroxy-iso-delta-4,5-hydroxy acid form of lovastatin into bile, encoded by ABCB1. Closed in the default model.
- H2O + 6'-beta-hydroxy-methyl-simvastatin-lactone form -> H+ + 6'-beta-hydroxy-methyl-simvastatin-acid form in the cytosol. conversion of 6-beta-hydroxy-methyl simvastatin lactone to acid form (EC 3.1.1.2), encoded by PON3. PMID 1976071, 9321523. Closed in the default model.
- ATP [cytosol] + H2O [cytosol] + 6'-beta-hydroxy-methyl-simvastatin-acid form [cytosol] -> ADP [cytosol] + H+ [cytosol] + Pi [cytosol] + 6'-beta-hydroxy-methyl-simvastatin-acid form [extracellular]. efflux of 6-beta-hydroxy-methyl-simvastatin-acid into bile, no gene assigned. Closed in the default model.
- 6'-exomethylene-lovastatin lactone form [extracellular] -> 6'-exomethylene-lovastatin lactone form [cytosol]. uptake of 6-exomethylene-lovastatin by hepatocytes, no gene assigned. PMID 16714062, 19785645. Closed in the default model.
- H2O + 6'-exomethylene-lovastatin lactone form -> H+ + 6'-exomethylene-lovastatin-acid form in the cytosol. conversion of lactone form of 6-exomethylene-lovastatin to acid form (EC 3.1.1.2), encoded by PON3. PMID 9929499, 15772423, 1929403. Closed in the default model.
- ATP [cytosol] + H2O [cytosol] + 6'-exomethylene-lovastatin-acid form [cytosol] -> ADP [cytosol] + H+ [cytosol] + Pi [cytosol] + 6'-exomethylene-lovastatin-acid form [extracellular]. release of 6-exomethylene-lovastatin-acid form into bile, encoded by ABCB1. Closed in the default model.
- 6-hydroxy-fluvastatin-glucuronide [cytosol] -> 6-hydroxy-fluvastatin-glucuronide [extracellular]. exit of 6-hydroxy-fluvastatin-glucuronide into hepatic vein for excretion in urine, no gene assigned. PMID 8104114, 11368292. Closed in the default model.
- ATP [cytosol] + H2O [cytosol] + 6-hydroxy-fluvastatin [cytosol] -> ADP [cytosol] + H+ [cytosol] + Pi [cytosol] + 6-hydroxy-fluvastatin [extracellular]. efflux of 6-hydroxy-fluvastatin into bile for excretion into faeces, no gene assigned. Closed in the default model.
- H+ + NADPH + O2 + 3-alpha-iso-pravastatin -> H2O + NADP+ + 7-hydroxy-3-alpha-iso-pravastatin in the endoplasmic reticulum. oxidation of 3-alpha-iso-pravastatin to 7-hydroxy-3-alpha-iso-pravastatin in hepatocytes (EC 1.14.13.-), encoded by CYP3A4. PMID 9929499, 1680649, 9804052, 11192474. Closed in the default model.
- 7-hydroxy-3-alpha-iso-pravastatin [endoplasmic reticulum] -> 7-hydroxy-3-alpha-iso-pravastatin [cytosol]. 7HPVSitr, no gene assigned. Closed in the default model.
- ATP [cytosol] + H2O [cytosol] + 7-hydroxy-3-alpha-iso-pravastatin [cytosol] -> ADP [cytosol] + H+ [cytosol] + Pi [cytosol] + 7-hydroxy-3-alpha-iso-pravastatin [extracellular]. efflux of 7-hydroxy-3-alpha-iso-pravastatin into bile, encoded by ABCC2 or ABCB11 or ABCG2. PMID 16714062, 17177112. Closed in the default model.
- 7-hydroxy-3-alpha-iso-pravastatin [cytosol] -> 7-hydroxy-3-alpha-iso-pravastatin [extracellular]. exit of 7-hydroxy-3-alpha-iso-pravastatin into hepatic vein, no gene assigned. PMID 1680649, 11192473, 9804052, 16714062, 18563955. Closed in the default model.
- H+ [extracellular] + allopurinol [extracellular] -> H+ [cytosol] + allopurinol [cytosol]. uptake of allopurinol by the enterocytes, encoded by SLC28A3. PMID 17655371. Closed in the default model.
- H2O + O2 + allopurinol -> H2O2 + oxypurinol in the cytosol. oxidation of allopurinol to oxypurinol in hepatocytes (EC 1.17.3.2, 1.2.3.1), encoded by AOX1 or XDH. PMID 17655371.
- oxypurinol + udp-ribose -> H+ + UDP + oxypurinol-1-riboside in the cytosol. conjugation of oxypurinol to oxypurinol-1-riboside, no gene assigned. PMID 17655371. Closed in the default model.
- oxypurinol-1-riboside [cytosol] -> oxypurinol-1-riboside [extracellular]. release of oxypurinol-1-riboside into hepatic vein, no gene assigned. PMID 17655371. Closed in the default model.
- oxypurinol + udp-ribose -> H+ + UDP + oxypurinol-7-riboside in the cytosol. conjugation of oxypurinol to oxypurinol-7-riboside, no gene assigned. PMID 17655371. Closed in the default model.
- oxypurinol-7-riboside [cytosol] -> oxypurinol-7-riboside [extracellular]. release of oxypurinol-7-riboside into hepatic vein, no gene assigned. PMID 17655371. Closed in the default model.
- H+ [cytosol] + oxypurinol [cytosol] <-> H+ [extracellular] + oxypurinol [extracellular]. release of oxypurinol into portal blood, no gene assigned. PMID 17655371.
- oxypurinol [extracellular] -> oxypurinol [cytosol]. uptake of oxypurinol by hepatocytes, encoded by SLC22A7. PMID 17655371. Closed in the default model.
- allopurinol [extracellular] <-> allopurinol [cytosol]. uptake of allopurinol by the hepatocytes, encoded by SLC22A7. PMID 17655371.
- Na+ [extracellular] + allopurinol [extracellular] -> Na+ [cytosol] + allopurinol [cytosol]. uptake of allopurinol by the enterocytes, encoded by SLC28A2 or SLC28A1 or SLC28A3. PMID 14625347, 17722647. Closed in the default model.
- AM1Ac (cyclosporine) [cytosol] -> AM1Ac (cyclosporine) [extracellular]. efflux of AM1Ac-cyclosporine into hepatic vein, no gene assigned. PMID 1788988, 8361996, 8595701, 3276417. Closed in the default model.
- ATP [cytosol] + H2O [cytosol] + AM1c-glucuronide (cyclosporine) [cytosol] -> ADP [cytosol] + H+ [cytosol] + Pi [cytosol] + AM1c-glucuronide (cyclosporine) [extracellular]. efflux of AM1c-glucuronide into bile, no gene assigned. PMID 8361996, 8595701, 3276417, 1788988. Closed in the default model.
- S-carboxy ibuprofen glucuronide [cytosol] -> S-carboxy ibuprofen glucuronide [extracellular]. release of S-carboxy ibuprofen glucuronide into hepatic vein, no gene assigned. PMID 9515184. Closed in the default model.
- H+ + H2O + SAH + cerivastatin-M31 -> SAM + cerivastatin-M23 in the cytosol. de-lactonization of cerivastatin-M31 to cerivastatin-M23 in hepatocytes, no gene assigned. PMID 9172950, 11950779, 15801541. Closed in the default model.
- ATP [cytosol] + H2O [cytosol] + cerivastatin-M23 [cytosol] -> ADP [cytosol] + H+ [cytosol] + Pi [cytosol] + cerivastatin-M23 [extracellular]. efflux of cerivastatin-M23 into bile, encoded by ABCG2. Closed in the default model.
- cerivastatin-M23 [cytosol] -> cerivastatin-M23 [extracellular]. exit of cerivastatin-M23 into hepatic vein, no gene assigned. PMID 10976657. Closed in the default model.
- deoxy-fluvastatin-dinor [cytosol] -> deoxy-fluvastatin-dinor [extracellular]. exit of deoxy-fluvastatin-dinor into hepatic vein for excretion in urine, no gene assigned. PMID 8104114, 11368292. Closed in the default model.
- ATP [cytosol] + H2O [cytosol] + N-desisopropyl-fluvastatin [cytosol] -> ADP [cytosol] + H+ [cytosol] + Pi [cytosol] + N-desisopropyl-fluvastatin [extracellular]. efflux of N-desisopropyl-fluvastatin into bile for excretion into faeces, no gene assigned. Closed in the default model.
- ATP [cytosol] + H2O [cytosol] + 31-O-Desmethyl,19-Hydroxy,37, 39-Epoxy-tacrolimus [cytosol] -> ADP [cytosol] + H+ [cytosol] + Pi [cytosol] + 31-O-Desmethyl,19-Hydroxy,37, 39-Epoxy-tacrolimus [extracellular]. efflux of 31-O-Desmethyl,19-Hydroxy,37, 39-Epoxy-tacrolimus into bile, no gene assigned. PMID 10348790, 17965516, 12190331, 7534100. Closed in the default model.
- 31-O-Desmethyl,19-Hydroxy,37, 39-Epoxy-tacrolimus [cytosol] -> 31-O-Desmethyl,19-Hydroxy,37, 39-Epoxy-tacrolimus [extracellular]. exit of 31-O-Desmethyl,19-Hydroxy,37, 39-Epoxy-tacrolimus into hepatic vein, no gene assigned. PMID 10348790, 17965516, 12190331, 7534100. Closed in the default model.
- des-isopropyl-dihydro-fluvastatin-tetranor-glucuronide [cytosol] -> des-isopropyl-dihydro-fluvastatin-tetranor-glucuronide [extracellular]. exit of des-isopropyl-dihydro-fluvastatin-tetranor-glucuronide into hepatic vein for excretion in urine, no gene assigned. PMID 8104114, 11368292. Closed in the default model.
- des-isopropyl-dihydro-fluvastatin-tetranor [cytosol] -> des-isopropyl-dihydro-fluvastatin-tetranor [extracellular]. exit of des-isopropyl-dihydro-fluvastatin-tetranor into hepatic vein for excretion in urine, no gene assigned. PMID 8104114, 11368292. Closed in the default model.
- ATP [cytosol] + H2O [cytosol] + glucuronide-conjugate of 3-methoxy-acetaminophen [cytosol] -> ADP [cytosol] + H+ [cytosol] + Pi [cytosol] + glucuronide-conjugate of 3-methoxy-acetaminophen [extracellular]. efflux of glucuronide-conjugate of 3-methoxy-acetaminophen into hepatic vein, no gene assigned. PMID 1026559, 11215692. Closed in the default model.
- ATP [cytosol] + H2O [cytosol] + glucuronide-thiomethyl-acetaminophen conjugate [cytosol] -> ADP [cytosol] + H+ [cytosol] + Pi [cytosol] + glucuronide-thiomethyl-acetaminophen conjugate [extracellular]. efflux of glucuronide-thiomethyl-acetaminophen conjugate into hepatic vein, no gene assigned. PMID 1026559, 11215692. Closed in the default model.
- urate [cytosol] + ibuprofen-R [extracellular] -> urate [extracellular] + ibuprofen-R [cytosol]. uptake of ibuprofen-R into hepatocytes, no gene assigned. PMID 9918568, 21389119, 10462545, 18309312, 12883891. Closed in the default model.
- ATP + CoA + ibuprofen-R -> AMP + PPi + ibuprofen-CoA-R form in the cytosol. thioesterification of ibuprofen_R in hepatocytes (EC 6.2.1.3), encoded by ACSL1. PMID 10725307, 1859831, 8381432, 18988084. Closed in the default model.
- ibuprofen-CoA-R form -> ibuprofen-CoA-S form in the cytosol. chiral conversion of R to S form of iburpofen in hepatocytes (EC 5.1.99.4), encoded by AMACR. PMID 8381432, 19949916. Closed in the default model.
- H2O + ibuprofen-CoA-S form -> CoA + H+ + ibuprofen-S in the cytosol. hydrolysis of ibuprofen-CoA in hepatocytes (EC 3.1.2.2, 3.1.2.27, 3.1.2.-), encoded by ACOT8 or ACOT2 or ACOT11 or ACOT4. PMID 9299485. Closed in the default model.
- ATP [cytosol] + H2O [cytosol] + ibuprofen-S [cytosol] -> ADP [cytosol] + H+ [cytosol] + Pi [cytosol] + ibuprofen-S [extracellular]. biliary excretion of ibuprofen from hepatocytes, no gene assigned. PMID 20032540. Closed in the default model.
- urate [cytosol] + ibuprofen-S [extracellular] -> urate [extracellular] + ibuprofen-S [cytosol]. uptake of ibuprofen-S into hepatocytes, no gene assigned. PMID 9918568, 21389119, 10462545, 18309312, 12883891. Closed in the default model.
- ibuprofen-S [cytosol] -> ibuprofen-S [endoplasmic reticulum]. IBUP_Sitr, no gene assigned. Closed in the default model.
- UDP-glucuronate + ibuprofen-S -> UDP + ibuprofen acyl glucuronide in the endoplasmic reticulum. glucuronidation of ibuprofen in hepatocytes (EC 2.4.1.17), encoded by UGT2B7 or UGT1A9 or UGT1A3. PMID 21862693, 11154740, 10836148, 20926620. Closed in the default model.
- ibuprofen acyl glucuronide [endoplasmic reticulum] -> ibuprofen acyl glucuronide [cytosol]. IBUPGLUCitr, no gene assigned. Closed in the default model.
- ATP [cytosol] + H2O [cytosol] + ibuprofen acyl glucuronide [cytosol] -> ADP [cytosol] + H+ [cytosol] + Pi [cytosol] + ibuprofen acyl glucuronide [extracellular]. release of iboprofen acyl glucuronides into the portal blood, no gene assigned. PMID 19889793. Closed in the default model.
- ibuprofen acyl glucuronide [extracellular] -> ibuprofen acyl glucuronide [cytosol]. uptake of ibuprofen acyl glucuronide into hepatocytes, no gene assigned. Closed in the default model.
- H+ + NADPH + O2 + ibuprofen-S -> H2O + NADP+ + 1-hydroxy S-ibuprofen in the endoplasmic reticulum. oxidation of S-ibuprofen to 1-hydroxy ibuprofen (EC 1.14.13.-), encoded by CYP2C9. PMID 12296989. Closed in the default model.
- UDP-glucuronate + 1-hydroxy S-ibuprofen -> UDP + 1-hydroxy S-ibuprofen-glucuronide in the endoplasmic reticulum. glucuronidation of 1-hydroxy ibuprofen (EC 2.4.1.17), encoded by UGT2B7 or UGT1A9 or UGT1A3. PMID 9515184. Closed in the default model.
- 1-hydroxy S-ibuprofen-glucuronide [endoplasmic reticulum] -> 1-hydroxy S-ibuprofen-glucuronide [cytosol]. 1HIBUPGLUitr, no gene assigned. Closed in the default model.
- 1-hydroxy S-ibuprofen-glucuronide [cytosol] -> 1-hydroxy S-ibuprofen-glucuronide [extracellular]. release of 1-hydroxy S-ibuprofen-glucuronide into hepatic vein, no gene assigned. PMID 9515184. Closed in the default model.
- 1-hydroxy S-ibuprofen [endoplasmic reticulum] -> 1-hydroxy S-ibuprofen [cytosol]. 1HIBUP_Sitr, no gene assigned. Closed in the default model.
- 1-hydroxy S-ibuprofen [cytosol] -> 1-hydroxy S-ibuprofen [extracellular]. release of 1-hydroxy-ibuprofen into hepatic vein, no gene assigned. PMID 9515184. Closed in the default model.
- H+ + NADPH + O2 + ibuprofen-S -> H2O + NADP+ + 2-hydroxy-S-ibuprofen in the endoplasmic reticulum. oxidation of S-ibuprofen to 2-hydroxy-ibuprofen in heaptocytes (EC 1.14.13.-, 1.14.14.1), encoded by CYP2C9 or CYP2C8 or CYP3A4 or CYP2C19. PMID 9296349, 12296989, 18787056. Closed in the default model.
- UDP-glucuronate + 2-hydroxy-S-ibuprofen -> UDP + 2-hydroxy S-ibuprofen-glucuronide in the endoplasmic reticulum. glucuronidation of S-2-hydroxy ibuprofen (EC 2.4.1.17), encoded by UGT2B7 or UGT1A9 or UGT1A3. PMID 9515184. Closed in the default model.
- 2-hydroxy S-ibuprofen-glucuronide [endoplasmic reticulum] -> 2-hydroxy S-ibuprofen-glucuronide [cytosol]. 2HIBUPGLUC_Sitr, no gene assigned. Closed in the default model.
- 2-hydroxy S-ibuprofen-glucuronide [cytosol] -> 2-hydroxy S-ibuprofen-glucuronide [extracellular]. release of 2-hydroxy S-ibuprofen-glucuronide into hepatic vein, no gene assigned. PMID 9515184. Closed in the default model.
- 2-hydroxy-S-ibuprofen [endoplasmic reticulum] -> 2-hydroxy-S-ibuprofen [cytosol]. 2HIBUP_Sitr, no gene assigned. Closed in the default model.
- 2-hydroxy-S-ibuprofen [cytosol] -> 2-hydroxy-S-ibuprofen [extracellular]. release of S-2-hydroxy-ibuprofen into hepatic vein, no gene assigned. PMID 9515184. Closed in the default model.
- H+ + NADPH + O2 + ibuprofen-S -> H2O + NADP+ + 3-hydroxy S-ibuprofen in the endoplasmic reticulum. oxidation of S-ibuprofen to 3-hydroxy-ibuprofen in heaptocytes (EC 1.14.13.-, 1.14.14.1), encoded by CYP2C9 or CYP2C8 or CYP3A4 or CYP2C19. PMID 9296349, 18787056. Closed in the default model.
- UDP-glucuronate + 3-hydroxy S-ibuprofen -> UDP + 3-hydroxy S-ibuprofen-glucuronide in the endoplasmic reticulum. glucuronidation of S-3-hydroxy ibuprofen (EC 2.4.1.17), encoded by UGT2B7 or UGT1A9 or UGT1A3. PMID 9515184. Closed in the default model.
- 3-hydroxy S-ibuprofen-glucuronide [endoplasmic reticulum] -> 3-hydroxy S-ibuprofen-glucuronide [cytosol]. 3HIBUPGLUC_Sitr, no gene assigned. Closed in the default model.
- 3-hydroxy S-ibuprofen-glucuronide [cytosol] -> 3-hydroxy S-ibuprofen-glucuronide [extracellular]. release of 3-hydroxy S-ibuprofen-glucuronide into hepatic vein, no gene assigned. PMID 9515184. Closed in the default model.
- 3-hydroxy S-ibuprofen [endoplasmic reticulum] -> 3-hydroxy S-ibuprofen [cytosol]. 3HIBUP_Sitr, no gene assigned. Closed in the default model.
- 3-hydroxy S-ibuprofen [cytosol] -> 3-hydroxy S-ibuprofen [extracellular]. release of S-3-hydroxy-ibuprofen into hepatic vein, no gene assigned. PMID 9515184. Closed in the default model.
- O2 + 3-hydroxy S-ibuprofen -> H+ + H2O + S-carboxy ibuprofen in the cytosol. oxidation of S-3-hydroxy ibuprofen to S-carboxy ibuprofen (EC 1.14.13.-), encoded by CYP2C9. PMID 9515184, 12296989, 9296349. Closed in the default model.
- S-carboxy ibuprofen [cytosol] -> S-carboxy ibuprofen [extracellular]. release of S-carboxy ibuprofen into hepatic vein, no gene assigned. PMID 9515184. Closed in the default model.
- S-carboxy ibuprofen [cytosol] -> S-carboxy ibuprofen [endoplasmic reticulum]. CARIBUP_Sitr, no gene assigned. Closed in the default model.
- UDP-glucuronate + S-carboxy ibuprofen -> UDP + S-carboxy ibuprofen glucuronide in the endoplasmic reticulum. glucuronidation of S-carboxy ibuprofen (EC 2.4.1.17), encoded by UGT2B7 or UGT1A9 or UGT1A3. PMID 9515184. Closed in the default model.
- ibuprofen-S [extracellular] -> ibuprofen-S [cytosol]. passive diffusion of ibuprofen_S, no gene assigned. PMID 20726987. Closed in the default model.
- taurine + ibuprofen-CoA-S form -> CoA + H+ + taurine conjugate of S-ibuprofen in the cytosol. taurine conjugation of S-ibuprofen, no gene assigned. Closed in the default model.
- taurine conjugate of S-ibuprofen [cytosol] -> taurine conjugate of S-ibuprofen [extracellular]. release of taurine conjugate of S-ibuprofen into hepatic vein, no gene assigned. PMID 9515184. Closed in the default model.
- ibuprofen-R [cytosol] -> ibuprofen-R [endoplasmic reticulum]. IBUP_Ritr, no gene assigned. Closed in the default model.
- H+ + NADPH + O2 + ibuprofen-R -> H2O + NADP+ + 2-hydroxy-R-ibuprofen in the endoplasmic reticulum. oxidation of R-ibuprofen to 2-hydroxy-ibuprofen in heaptocytes (EC 1.14.13.-, 1.14.14.1), encoded by CYP2C9 or CYP2C8 or CYP3A4 or CYP2C19. PMID 9296349, 18787056. Closed in the default model.
- 2-hydroxy-R-ibuprofen [endoplasmic reticulum] -> 2-hydroxy-R-ibuprofen [cytosol]. 2HIBUP_Ritr, no gene assigned. Closed in the default model.
- 2-hydroxy-R-ibuprofen [cytosol] -> 2-hydroxy-R-ibuprofen [extracellular]. release of R-2-hydroxy-ibuprofen into hepatic vein, no gene assigned. PMID 9515184. Closed in the default model.
- H+ + NADPH + O2 + ibuprofen-R -> H2O + NADP+ + 3-hydroxy R-ibuprofen in the endoplasmic reticulum. oxidation of R-ibuprofen to 3-hydroxy-ibuprofen in heaptocytes (EC 1.14.13.-, 1.14.14.1), encoded by CYP2C9 or CYP2C8 or CYP3A4 or CYP2C19. PMID 9296349, 18787056. Closed in the default model.
- 3-hydroxy R-ibuprofen [endoplasmic reticulum] -> 3-hydroxy R-ibuprofen [cytosol]. 3HIBUP_Ritr, no gene assigned. Closed in the default model.
- 3-hydroxy R-ibuprofen [cytosol] -> 3-hydroxy R-ibuprofen [extracellular]. release of R-3-hydroxy-ibuprofen into hepatic vein, no gene assigned. PMID 9515184. Closed in the default model.
- O2 + 3-hydroxy R-ibuprofen -> H+ + H2O + R-carboxy ibuprofen in the cytosol. oxidation of R-3-hydroxy ibuprofen to R-carboxy ibuprofen (EC 1.14.13.-), encoded by CYP2C9. PMID 9515184, 12296989, 9296349. Closed in the default model.
- R-carboxy ibuprofen [cytosol] -> R-carboxy ibuprofen [extracellular]. release of R-carboxy ibuprofen into hepatic vein, no gene assigned. PMID 9515184. Closed in the default model.
- ibuprofen-R [extracellular] -> ibuprofen-R [cytosol]. passive diffusion of ibuprofen_R, no gene assigned. PMID 20726987. Closed in the default model.
- Losartan-E3174/ losartan-M6 [extracellular] -> Losartan-E3174/ losartan-M6 [cytosol]. uptake of Losartan-E3174 into hepatocytes via diffusion, no gene assigned. PMID 16029066. Closed in the default model.
- Losartan-N1-glucuronide [cytosol] -> Losartan-N1-glucuronide [extracellular]. efflux of Losartan-N1-glucuronide into hepatic vein, no gene assigned. PMID 9918907, 16029066, 9518174, 1352222. Closed in the default model.
- Losartan-M1 [cytosol] -> Losartan-M1 [extracellular]. efflux of Losartan-M1 into hepatic vein, no gene assigned. PMID 9918907, 16029066, 9518174, 1352222. Closed in the default model.
- Losartan-M2 [cytosol] -> Losartan-M2 [extracellular]. efflux of Losartan-M2 into hepatic vein, no gene assigned. PMID 9918907, 16029066, 9518174, 1352222. Closed in the default model.
- Losartan-M4 (glucuronide derivative) [cytosol] -> Losartan-M4 (glucuronide derivative) [extracellular]. efflux of Losartan-M4 (glucuronide derivative) into hepatic vein, no gene assigned. PMID 9918907, 16029066, 9518174, 1352222. Closed in the default model.
- Losartan-M5 [cytosol] -> Losartan-M5 [extracellular]. efflux of Losartan-M5 into hepatic vein, no gene assigned. PMID 9918907, 16029066, 9518174, 1352222. Closed in the default model.
- Losartan-N2-glucuronide / Losartan-M7 [extracellular] -> Losartan-N2-glucuronide / Losartan-M7 [cytosol]. uptake of Losartan-N2-glucuronide / Losartan-M7 into hepatocytes via diffusion, no gene assigned. PMID 16029066. Closed in the default model.
- ATP [cytosol] + H2O [cytosol] + N-desmethyl-rosuvastatin [cytosol] -> ADP [cytosol] + H+ [cytosol] + Pi [cytosol] + N-desmethyl-rosuvastatin [extracellular]. efflux of N-desmethyl-rosuvastatin into bile, encoded by ABCG2. Closed in the default model.
- NADP+ + nifedipine -> H+ + NADPH + Nitropyridine metabolite of nifedipine in the cytosol. oxidation of nifepine to nitropyridine metabolite in hepatocytes, no gene assigned. PMID 3203042, 12814972, 3609112. Closed in the default model.
- Nitropyridine metabolite of nifedipine [cytosol] -> Nitropyridine metabolite of nifedipine [extracellular]. exit of nitropyridine metabolite of nifedipine into portal vein, no gene assigned. PMID 3203042. Closed in the default model.
- Nitropyridine metabolite of nifedipine [cytosol] -> Nitropyridine metabolite of nifedipine [endoplasmic reticulum]. NFDNPYitr, no gene assigned. Closed in the default model.
- SAH + Nitropyridine metabolite of nifedipine -> SAM + acid metabolite of nifedipine in the endoplasmic reticulum. demethylation of nitropyridine metabolite of nifedipine in hepatocytes, no gene assigned. PMID 3203042, 12814972, 3609112. Closed in the default model.
- H+ + NADPH + O2 + acid metabolite of nifedipine -> H2O + NADP+ + hydroxy metabolite of nifedipine in the endoplasmic reticulum. oxidation of acid metabolite of nifedipine in hepatocytes (EC 1.14.13.-, 1.14.14.1), encoded by CYP3A5 or CYP3A4. PMID 3203042, 12814972, 3609112. Closed in the default model.
- hydroxy metabolite of nifedipine [endoplasmic reticulum] -> hydroxy metabolite of nifedipine [cytosol]. NFDOHitr, no gene assigned. Closed in the default model.
- H+ + hydroxy metabolite of nifedipine -> H2O + lactone form of nifedipine in the cytosol. lactonization of hydroxy metabolite of nifedipine in hepatocytes, no gene assigned. PMID 3203042, 12814972, 3609112. Closed in the default model.
- lactone form of nifedipine [cytosol] -> lactone form of nifedipine [extracellular]. exit of lactone form of nifedipine into portal vein, no gene assigned. PMID 3203042. Closed in the default model.
- hydroxy metabolite of nifedipine [cytosol] -> hydroxy metabolite of nifedipine [extracellular]. exit of hydroxy metabolite of nifedipine into portal vein, no gene assigned. PMID 3203042. Closed in the default model.
- acid metabolite of nifedipine [endoplasmic reticulum] -> acid metabolite of nifedipine [cytosol]. NFDACitr, no gene assigned. Closed in the default model.
- acid metabolite of nifedipine [cytosol] -> acid metabolite of nifedipine [extracellular]. exit of acid metabolite of nifedipine into portal vein, no gene assigned. PMID 3203042. Closed in the default model.
- ATP [cytosol] + H2O [cytosol] + pitavastatin-M3 [cytosol] -> ADP [cytosol] + H+ [cytosol] + Pi [cytosol] + pitavastatin-M3 [extracellular]. efflux of pitavastatin-M3 into bile, encoded by ABCG2. Closed in the default model.
- ATP [cytosol] + H2O [cytosol] + rosuvastatin-5S-lactone [cytosol] -> ADP [cytosol] + H+ [cytosol] + Pi [cytosol] + rosuvastatin-5S-lactone [extracellular]. efflux of rosuvastatin-5S-lactone into bile, encoded by ABCG2. Closed in the default model.
- 2 H2O + rosuvastatin-5S-lactone -> 2 H+ + rosuvastatin in the cytosol. conversion of lactone to open acid form of rosuvastatin (EC 3.1.1.81), encoded by PON3. PMID 14693307, 11256847, 22108655, 11950779, 15801541. Closed in the default model.
- ATP [cytosol] + H2O [cytosol] + rosuvastatin [cytosol] -> ADP [cytosol] + H+ [cytosol] + Pi [cytosol] + rosuvastatin [extracellular]. efflux of rosuvastatin by BCRP from the enterocytes into lumen, encoded by ABCG2. Closed in the default model.
- HCO3- [cytosol] + rosuvastatin [extracellular] -> HCO3- [extracellular] + rosuvastatin [cytosol]. uptake of rosuvastatin by enterocytes, encoded by SLCO1A2 or SLCO2B1. Closed in the default model.
- rosuvastatin [cytosol] -> rosuvastatin [extracellular]. exit of rosuvastatin into hepatic vein, no gene assigned. PMID 11256847, 14693307. Closed in the default model.
- rosuvastatin [cytosol] -> rosuvastatin [endoplasmic reticulum]. RSVitr, no gene assigned. Closed in the default model.
- H+ + NADPH + O2 + 2 SAH + rosuvastatin -> H2O2 + NADP+ + 2 SAM + N-desmethyl-rosuvastatin in the endoplasmic reticulum. demethylation of rosuvastatin in hepatocytes (EC 1.14.13.-), encoded by CYP2C9 or CYP2C19. PMID 14693307, 11256847, 22108655. Closed in the default model.
- 2 UDP-glucuronate + rosuvastatin -> 2 UDP + rosuvastatin-glucuronide in the endoplasmic reticulum. glucuronidation of rosuvastatin in hepatocytes, no gene assigned. PMID 14693307, 11256847, 22108655.
- rosuvastatin-glucuronide -> 2 glucuronate + rosuvastatin-5S-lactone in the endoplasmic reticulum. spontaneous conversion to rosuvastatin-5S-lactone in hepatocytes, no gene assigned. PMID 14693307, 11256847, 22108655, 11950779, 15801541. Closed in the default model.
- 2 H2O + rosuvastatin-glucuronide -> 2 glucuronate + 2 H+ + rosuvastatin in the endoplasmic reticulum. beta-glucuronidase of rosuvastatin-glucuronide in hepatocytes, no gene assigned. PMID 14693307, 11256847, 22108655, 11950779, 15801541.
- ATP [cytosol] + H2O [cytosol] + thiomethyl-sulphoxide-acetaminophen-glucuronide [cytosol] -> ADP [cytosol] + H+ [cytosol] + Pi [cytosol] + thiomethyl-sulphoxide-acetaminophen-glucuronide [extracellular]. efflux of thiomethyl-sulphoxide-acetaminophen-glucuronide into hepatic vein, no gene assigned. PMID 1026559, 11215692. Closed in the default model.
- 3'-S-hydroxy-pravastatin-CoA [mitochondria] <-> 3'-S-hydroxy-pravastatin-CoA [cytosol]. 3HPVSCOAitm, no gene assigned.
- 3'-S-hydroxy-pravastatin-CoA [cytosol] -> 3'-S-hydroxy-pravastatin-CoA [peroxisome]. 3HPVSCOAitx, no gene assigned. Closed in the default model.
- 2 CoA + 2 H2O + 2 NAD+ + O2 + 3'-S-hydroxy-pravastatin-CoA -> 2 acetyl-CoA + 2 H+ + 2 H2O2 + 2 NADH + 3'-S-hydroxy-pravastatin-tetranor-CoA in the peroxisome. beta oxidation of 3-S-hydroxy-pravastatin-CoA to tetranor-CoA in hepatocytes, peroxisomes (EC 1.3.3.6, 4.2.1.17, 1.1.1.35, 2.3.1.16), encoded by ACAA1 or EHHADH or HSD17B4 or ACOX1. PMID 1680649. Closed in the default model.
- 3'-S-hydroxy-pravastatin-tetranor-CoA [peroxisome] -> 3'-S-hydroxy-pravastatin-tetranor-CoA [cytosol]. 3HPVSTETCOAitx, no gene assigned. Closed in the default model.
- 3-alpha-iso-pravastatin [endoplasmic reticulum] -> 3-alpha-iso-pravastatin [cytosol]. 3ISPVSitr, no gene assigned. Closed in the default model.
- ATP [cytosol] + H2O [cytosol] + 3-alpha-iso-pravastatin [cytosol] -> ADP [cytosol] + H+ [cytosol] + Pi [cytosol] + 3-alpha-iso-pravastatin [extracellular]. efflux of 3-alpha-iso-pravastatin into bile, encoded by ABCC2 or ABCB11 or ABCG2. PMID 16714062, 17177112. Closed in the default model.
- HCO3- [cytosol] + 3-alpha-iso-pravastatin [extracellular] -> HCO3- [extracellular] + 3-alpha-iso-pravastatin [cytosol]. uptake of 3-alpha-iso-pravastatin by hepatocytes, encoded by SLCO1B1 or SLCO2B1. PMID 17177112. Closed in the default model.
- 3-alpha-iso-pravastatin [cytosol] -> 3-alpha-iso-pravastatin [extracellular]. 3-alpha-iso-pravastatin exit into portal blood, no gene assigned. PMID 11192473. Closed in the default model.
- 3-hydroxy-acetaminophen [cytosol] -> 3-hydroxy-acetaminophen [endoplasmic reticulum]. 3OHACMPitr, no gene assigned. Closed in the default model.
- 5-hydroxy-fluvastatin-glucuronide [cytosol] -> 5-hydroxy-fluvastatin-glucuronide [endoplasmic reticulum]. 5OHFVSGLUitr, no gene assigned. Closed in the default model.
- 6'-beta-carboxy-simvastatin-lactone form [cytosol] -> 6'-beta-carboxy-simvastatin-lactone form [endoplasmic reticulum]. 6CSMVitr, no gene assigned. Closed in the default model.